Fermentations: Mixed acid in an organism or community that the file does not name
Subsystem of Opt171101_1.gapfilled (migp11/consistency-analysis), a genome-scale metabolic model of an organism or community that the file does not name. It holds 4 reactions and 5 genes.

1. ATP:acetate phosphotransferase, EC 2.7.2.1, 2.7.2.15
   Acetate + H+ + ATP <-> ADP + Acetylphosphate  (cytosol)
   Genes: peg.1852

2. Orthophosphate:oxaloacetate carboxyl-lyase (phosphorylating), EC 4.1.1.31
   Oxaloacetate + Phosphate + 2 H+ <-> H2O + Phosphoenolpyruvate + CO2  (cytosol)
   Genes: peg.974

3. Ethanol:NAD+ oxidoreductase, EC 1.1.1.1, 1.1.1.71
   NAD + Ethanol -> NADH + H+ + Acetaldehyde  (cytosol)
   Genes: (peg.1668) or (peg.2139) or (peg.262)

4. acetaldehyde:NAD+ oxidoreductase (CoA-acetylating), EC 1.2.1.10
   NAD + CoA + Acetaldehyde <-> NADH + Acetyl-CoA + H+  (cytosol)
   Genes: peg.2139